One subsystem of CP061335 (sDiegoMart/coralme), a genome-scale metabolic model of an organism or community that the file does not name: 17 reactions and 46 genes.
The model file names no subsystems; reactions are grouped by the subsystem or pathway that their identifiers have in BiGG, VMH, KEGG or MetaCyc, so a group may be only a fragment of its pathway.

1. ATP synthase (four protons for one ATP) (periplasm), EC 3.6.3.14
   ADP [cytosol] + Phosphate [cytosol] + 4 H+ [periplasm] → ATP [cytosol] + H2O [cytosol] + 3 H+ [cytosol]
   Genes: G_PA14_73260 [ICJ54_01695] and G_PA14_73310 [ICJ54_01715] and G_PA14_73230 [ICJ54_01680] and G_PA14_73240 [ICJ54_01685] and G_PA14_73300 [ICJ54_01710] and G_PA14_73290 [ICJ54_01705] and G_PA14_73250 [ICJ54_01690] and G_PA14_73280 [ICJ54_01700] and G_PA14_73320 [ICJ54_01720]

2. Ubiquinol   cytochrome c reductase, EC 1.10.2.2
   2 H+ [cytosol] + Ubiquinol-8 [cytosol] + 2 Ferricytochrome c [cytosol] → 2 H+ [periplasm] + Ubiquinone-8 [cytosol] + 2 Ferrocytochrome c [cytosol]
   Genes: G_PA14_57570 [ICJ54_22945] and G_PA14_57560 [ICJ54_22940] and G_PA14_57540 [ICJ54_22935]

3. Glycerol-3-phosphate dehydrogenase (ubiquinone-8), EC 1.1.5.3
   Glycerol 3-phosphate + Ubiquinone-8 → Dihydroxyacetone phosphate + Ubiquinol-8  (cytosol)
   Genes: G_PA14_17930 [ICJ54_21975]

4. Glucose dehydrogenase (ubiquinone-8 as acceptor) (periplasm), EC 1.1.5.2
   H2O [periplasm] + Ubiquinone-8 [cytosol] + D-Glucose [periplasm] → H+ [periplasm] + Ubiquinol-8 [cytosol] + D-Gluconate [periplasm]
   Genes: G_PA14_34970 [ICJ54_22085]

5. L-Lactate dehydrogenase (ubiquinone), EC 1.1.2.3
   L-Lactate + Ubiquinone-8 → Pyruvate + Ubiquinol-8  (cytosol)
   Genes: G_PA14_63090 [ICJ54_24010]

6. NADH dehydrogenase (ubiquinone-8 & 3 protons) (periplasm), EC 1.6.5.3
   4 H+ [cytosol] + NADH [cytosol] + Ubiquinone-8 [cytosol] → NAD+ [cytosol] + 3 H+ [periplasm] + Ubiquinol-8 [cytosol]
   Genes: G_PA14_30020 [ICJ54_18835] and G_PA14_30010 [ICJ54_18840] and G_PA14_29990 [ICJ54_18845] and G_PA14_29980 [ICJ54_18850] and G_PA14_29970 [ICJ54_18855] and G_PA14_29940 [ICJ54_18860] and G_PA14_29930 [ICJ54_18865] and G_PA14_29920 [ICJ54_18870] and G_PA14_29900 [ICJ54_18875] and G_PA14_29890 [ICJ54_18880] and G_PA14_29880 [ICJ54_18885] and G_PA14_29860 [ICJ54_18890] and G_PA14_29850 [ICJ54_18895]

7. NADH dehydrogenase (ubiquinone-8 ), EC 1.6.5.2, 1.6.99.3
   H+ + NADH + Ubiquinone-8 → NAD+ + Ubiquinol-8  (cytosol)
   Genes: G_PA14_58870 [ICJ54_05150] or G_PA14_65760 [ICJ54_17360]

8. NADPH Quinone Reductase (Ubiquinone-8), EC 1.6.5.2, 1.6.5.5
   H+ + NADPH + Ubiquinone-8 → NADP+ + Ubiquinol-8  (cytosol)
   Genes: G_PA14_00250 [ICJ54_02085] or G_PA14_65760 [ICJ54_17360]

9. NAD transhydrogenase, EC 1.6.1.1, 1.6.1.2, 1.6.1.3
   NAD+ + NADPH → NADH + NADP+  (cytosol)
   Genes: G_PA14_25390 [ICJ54_10275]

10. NAD(P) transhydrogenase (periplasm), EC 1.6.1.1, 1.6.1.2
   NADH [cytosol] + NADP+ [cytosol] + 2 H+ [periplasm] → 2 H+ [cytosol] + NAD+ [cytosol] + NADPH [cytosol]
   Genes: G_PA14_02470 [ICJ54_02505] and G_PA14_02450 [ICJ54_02515] and G_PA14_02460 [ICJ54_02510]

11. Thioredoxin reductase (NADPH), EC 1.6.4.5, 1.8.1.9
   H+ + NADPH + Oxidized thioredoxin → NADP+ + Reduced thioredoxin  (cytosol)
   Genes: (G_PA14_69200 [ICJ54_00925] and G_PA14_53290 [ICJ54_06115]) or (G_PA14_53290 [ICJ54_06115] and G_PA14_69200 [ICJ54_00925])

12. Formate dehydrogenase (quinone-8) (periplasm), EC 1.2.1.2
   2 H+ [cytosol] + Ubiquinone-8 [cytosol] + Formate [periplasm] → H+ [periplasm] + CO2 [periplasm] + Ubiquinol-8 [cytosol]
   Genes: G_PA14_63580 [ICJ54_04430] and G_PA14_63605 [ICJ54_04425] and G_PA14_63570 [ICJ54_04435]

13. Succinate dehydrogenase (irreversible), EC 1.3.5.1, 1.3.5.4
   Succinate + Ubiquinone-8 → Fumarate + Ubiquinol-8  (cytosol)
   Genes: G_PA14_44020 [ICJ54_19185] and G_PA14_44030 [ICJ54_19190] and G_PA14_44050 [ICJ54_19195] and G_PA14_44060 [ICJ54_19200]

14. Succinate dehydrogenase (irreversible), EC 1.3.5.1, 1.3.5.4
   Succinate + Ubiquinone-9 → Fumarate + Ubiquinol-9  (cytosol)
   Genes: G_PA14_44020 [ICJ54_19185] and G_PA14_44030 [ICJ54_19190] and G_PA14_44050 [ICJ54_19195] and G_PA14_44060 [ICJ54_19200]

15. Nitrite Reductase (NADH), EC 1.7.1.15, 1.7.1.4
   5 H+ + 3 NADH + Nitrite → 2 H2O + Ammonium + 3 NAD+  (cytosol)
   Genes: G_PA14_41530 [PA14_41530] and G_PA14_41540 [PA14_41540]

16. Glucose dehydrogenase (ubiquinone-8 as acceptor) (periplasm), EC 1.1.5.2
   H2O [periplasm] + D-Glucose [periplasm] + Ubiquinone-9 [cytosol] → H+ [periplasm] + D-Gluconate [periplasm] + Ubiquinol-9 [cytosol]
   Genes: G_PA14_34970 [ICJ54_22085]

17. Formate dehydrogenase (quinone-8) (periplasm), EC 1.2.1.2
   2 H+ [cytosol] + Formate [periplasm] + Ubiquinone-9 [cytosol] → H+ [periplasm] + CO2 [periplasm] + Ubiquinol-9 [cytosol]
   Genes: G_PA14_63580 [ICJ54_04430] and G_PA14_63605 [ICJ54_04425] and G_PA14_63570 [ICJ54_04435]

Genes: G_PA14_73260, G_PA14_73310, G_PA14_73230, G_PA14_73240, G_PA14_73300, G_PA14_73290, G_PA14_73250, G_PA14_73280, G_PA14_73320, G_PA14_57570, G_PA14_57560, G_PA14_57540, G_PA14_17930, G_PA14_34970, G_PA14_63090, G_PA14_30020, G_PA14_30010, G_PA14_29990, G_PA14_29980, G_PA14_29970, G_PA14_29940, G_PA14_29930, G_PA14_29920, G_PA14_29900, G_PA14_29890, G_PA14_29880, G_PA14_29860, G_PA14_29850, G_PA14_58870, G_PA14_65760, G_PA14_00250, G_PA14_25390, G_PA14_02470, G_PA14_02450, G_PA14_02460, G_PA14_69200, G_PA14_53290, G_PA14_63580, G_PA14_63605, G_PA14_63570, G_PA14_44020, G_PA14_44030, G_PA14_44050, G_PA14_44060, G_PA14_41530, G_PA14_41540

Subsystem: Oxidative Phosphorylation